One subsystem of Generated from BioCyc Pathway/Genome Database (bernardnguyen/RetSynth), a genome-scale metabolic model of an organism or community that the file does not name: 8 reactions and 23 genes.

1. RXN66-474-CPD-14716/ATP/CO-A//CPD-14718/AMP/PPI.38., EC 6.2.1.-
   (R)-2-hydroxyhexadecanoate + ATP + CoA → (R)-2-hydroxy-palmitoyl-CoA + AMP + diphosphate  (CCO-CYTOSOL)
   Genes: (AT3G05970) or (AT5G27600) or (HS07766) or (HS06695) or (HS05377) or (HS02532) or (HS00935) or (HS01349) or (HS15193) or (HS04703) or (YER015W) or (b1701) or (b1805)

2. RXN66-475-CPD-14718//CPD-388/FORMYL-COA.30., EC 4.1.2.-
   (R)-2-hydroxy-palmitoyl-CoA → pentadecanal + formyl-CoA  (CCO-CYTOSOL)
   Genes: HS05516

3. RXN66-476-CPD-388/NAD/WATER//CPD-8462/NADH/PROTON.40., EC 1.2.1.3
   pentadecanal + NAD+ + H2O → pentadecanoate + NADH + 2 H+  (CCO-CYTOSOL)
   Genes: () or (G-112) or (G-38) or (G-10421) or (G-10422) or (YMR170C) or (YMR169C) or (HS01061) or (HS06992) or (cg3096)

4. RXN66-477-CPD-8462/ATP/CO-A//CPD-14724/AMP/PPI.37., EC 6.2.1.3
   pentadecanoate + ATP + CoA → pentadecanoyl-CoA + AMP + diphosphate  (CCO-CYTOSOL)
   Genes: (AT3G05970) or (AT5G27600) or (HS07766) or (HS06695) or (HS05377) or (HS02532) or (HS00935) or (HS01349) or (HS15193) or (HS04703) or (YER015W) or (b1701) or (b1805)

5. RXN66-474-R-2-HYDROXYSTEARATE/ATP/CO-A//CPD-14717/AMP/PPI.48., EC 6.2.1.-
   (R)-2-hydroxystearate + ATP + CoA → (R)-2-hydroxy-stearoyl-CoA + AMP + diphosphate  (CCO-CYTOSOL)
   Genes: (AT3G05970) or (AT5G27600) or (HS07766) or (HS06695) or (HS05377) or (HS02532) or (HS00935) or (HS01349) or (HS15193) or (HS04703) or (YER015W) or (b1701) or (b1805)

6. RXN66-475-CPD-14717//CPD-14719/FORMYL-COA.32., EC 4.1.2.-
   (R)-2-hydroxy-stearoyl-CoA → heptadecanal + formyl-CoA  (CCO-CYTOSOL)
   Genes: HS05516

7. RXN66-476-CPD-14719/NAD/WATER//CPD-7830/NADH/PROTON.42., EC 1.2.1.3
   heptadecanal + NAD+ + H2O → heptadecanoate + NADH + 2 H+  (CCO-CYTOSOL)
   Genes: () or (G-112) or (G-38) or (G-10421) or (G-10422) or (YMR170C) or (YMR169C) or (HS01061) or (HS06992) or (cg3096)

8. RXN66-477-CPD-7830/ATP/CO-A//CPD-14723/AMP/PPI.37., EC 6.2.1.3
   heptadecanoate + ATP + CoA → heptadecanoyl-CoA + AMP + diphosphate  (CCO-CYTOSOL)
   Genes: (AT3G05970) or (AT5G27600) or (HS07766) or (HS06695) or (HS05377) or (HS02532) or (HS00935) or (HS01349) or (HS15193) or (HS04703) or (YER015W) or (b1701) or (b1805)

Genes: AT3G05970, AT5G27600, HS07766, HS06695, HS05377, HS02532, HS00935, HS01349, HS15193, HS04703, YER015W, b1701, b1805, G-112, G-38, G-10421, G-10422, YMR170C, YMR169C, HS01061, HS06992, cg3096, HS05516

Subsystem: ceramide degradation by alpha-oxidation